Fatty acid biosynthesis in Propionibacterium acnes TypeIA2 P.acn33
Subsystem of Path2Models BMID000000141936, a genome-scale metabolic model of Propionibacterium acnes TypeIA2 P.acn33. It holds 36 reactions and 11 genes.
The model assigns no subsystems; reactions are grouped by the KEGG pathway of their KEGG reaction, so a group may be only a fragment of its pathway. Arrows are two-way because the pipeline did not curate directions.

1. R07765, EC 1.3.1.93
   H(+) + NADH(2-) + (2E)-Octadecenoyl-[acp] ⇌ Octadecanoyl-[acyl-carrier protein] + NAD(+)  (intracellular)
   Genes: TIA2EST2_07600

2. Hexadecanoyl-[acyl-carrier protein]:malonyl-CoA C-acyltransferase(decarboxylating, oxoacyl- and enoyl-reducing), EC 1.3.1.9, 2.3.1.86
   H(+) + NADH(2-) + trans-Hexadec-2-enoyl-[acp] ⇌ NAD(+) + palmitoyl-[acyl-carrier protein]  (intracellular)
   Genes: TIA2EST2_07600

3. R07762, EC 2.3.1.179, 2.3.1.199, 2.3.1.41
   CO(2) + 3-Oxostearoyl-[acp] + holo-[acyl-carrier protein] ⇌ carboxyacetyl-[acyl-carrier protein] + palmitoyl-[acyl-carrier protein]  (intracellular)
   Genes: TIA2EST2_04790

4. Hexadecanoyl-[acyl-carrier protein:malonyl-CoA C-acyltransferase(decarboxylating, oxoacyl- and enoyl-reducing and thioester-hydrolysing), EC 1.3.1.10, 2.3.1.85
   H(+) + trans-Hexadec-2-enoyl-[acp] + NADPH ⇌ NADP(+) + palmitoyl-[acyl-carrier protein]  (intracellular)
   Genes: TIA2EST2_07600

5. R07763, EC 1.1.1.100
   H(+) + 3-Oxostearoyl-[acp] + NADPH ⇌ 3-Hydroxyoctadecanoyl-[acp] + NADP(+)  (intracellular)
   Genes: TIA2EST2_07605 or TIA2EST2_08835

6. (3R)-3-Hydroxypalmitoyl-[acyl-carrier-protein]:NADP+ oxidoreductase, EC 1.1.1.100, 2.3.1.85, 2.3.1.86
   H(+) + 3-oxopalmitoyl-[acyl-carrier protein] + NADPH ⇌ (3R)-3-Hydroxypalmitoyl-[acyl-carrier protein] + NADP(+)  (intracellular)
   Genes: TIA2EST2_07605 or TIA2EST2_08835

7. (3R)-3-Hydroxytetradecanoyl-[acyl-carrier-protein]:NADP+ oxidoreductase, EC 1.1.1.100, 2.3.1.85, 2.3.1.86
   H(+) + 3-Oxotetradecanoyl-[acp] + NADPH ⇌ (3R)-3-Hydroxytetradecanoyl-[acyl-carrier protein] + NADP(+)  (intracellular)
   Genes: TIA2EST2_07605 or TIA2EST2_08835

8. (3R)-3-Hydroxydodecanoyl-[acyl-carrier-protein]:NADP+ oxidoreductase, EC 1.1.1.100, 2.3.1.85, 2.3.1.86
   H(+) + 3-Oxododecanoyl-[acp] + NADPH ⇌ (R)-3-Hydroxydodecanoyl-[acp] + NADP(+)  (intracellular)
   Genes: TIA2EST2_07605 or TIA2EST2_08835

9. (3R)-3-Hydroxydecanoyl-[acyl-carrier-protein]:NADP+ oxidoreductase, EC 1.1.1.100, 2.3.1.85, 2.3.1.86
   H(+) + 3-Oxodecanoyl-[acp] + NADPH ⇌ (3R)-3-Hydroxydecanoyl-[acyl-carrier protein] + NADP(+)  (intracellular)
   Genes: TIA2EST2_07605 or TIA2EST2_08835

10. (3R)-3-Hydroxyoctanoyl-[acyl-carrier-protein]:NADP+ oxidoreductase, EC 1.1.1.100, 2.3.1.85, 2.3.1.86
   H(+) + 3-Oxooctanoyl-[acp] + NADPH ⇌ (3R)-3-Hydroxyoctanoyl-[acyl-carrier protein] + NADP(+)  (intracellular)
   Genes: TIA2EST2_07605 or TIA2EST2_08835

11. (3R)-3-Hydroxyhexanoyl-[acyl-carrier-protein]:NADP+ oxidoreductase, EC 1.1.1.100, 2.3.1.85, 2.3.1.86
   H(+) + 3-Oxohexanoyl-[acp] + NADPH ⇌ (R)-3-Hydroxyhexanoyl-[acp] + NADP(+)  (intracellular)
   Genes: TIA2EST2_07605 or TIA2EST2_08835

12. (3R)-3-Hydroxybutanoyl-[acyl-carrier protein]:NADP+ oxidoreductase, EC 1.1.1.100, 2.3.1.85, 2.3.1.86
   H(+) + acetoacetyl-[acyl-carrier protein] + NADPH ⇌ NADP(+) + (3R)-3-Hydroxybutanoyl-[acyl-carrier protein]  (intracellular)
   Genes: TIA2EST2_07605 or TIA2EST2_08835

13. Tetradecanoyl-[acyl-carrier protein]:malonyl-CoA C-acyltransferase(decarboxylating, oxoacyl- and enoyl-reducing and thioester-hydrolysing), EC 1.3.1.10, 2.3.1.85
   H(+) + trans-Tetradec-2-enoyl-[acp] + NADPH ⇌ NADP(+) + myristoyl-[acyl-carrier protein]  (intracellular)
   Genes: TIA2EST2_07600

14. Tetradecanoyl-[acyl-carrier protein]:malonyl-[acyl-carrier-protein] C-acyltransferase (decarboxylating), EC 2.3.1.179, 2.3.1.180, 2.3.1.41, 2.3.1.85, 2.3.1.86
   CO(2) + 3-oxopalmitoyl-[acyl-carrier protein] + holo-[acyl-carrier protein] ⇌ carboxyacetyl-[acyl-carrier protein] + myristoyl-[acyl-carrier protein]  (intracellular)
   Genes: TIA2EST2_04790

15. Acyl-[acyl-carrier-protein]:malonyl-[acyl-carrier-protein] C-acyltransferase (decarboxylating), EC 2.3.1.179, 2.3.1.180, 2.3.1.41, 2.3.1.85, 2.3.1.86
   acetyl-[acyl-carrier protein] + carboxyacetyl-[acyl-carrier protein] ⇌ acetoacetyl-[acyl-carrier protein] + CO(2) + holo-[acyl-carrier protein]  (intracellular)
   Genes: TIA2EST2_04800 or TIA2EST2_04790

16. acetyl-CoA:[acyl-carrier-protein] S-acetyltransferase, EC 2.3.1.179, 2.3.1.180, 2.3.1.38, 2.3.1.41, 2.3.1.85, 2.3.1.86
   CoA + acetyl-[acyl-carrier protein] ⇌ acetyl-CoA(4-) + holo-[acyl-carrier protein]  (intracellular)
   Genes: TIA2EST2_04800

17. dodecanoyl-[acyl-carrier-protein]:malonyl-[acyl-carrier-protein] C-acyltransferase (decarboxylating), EC 2.3.1.179, 2.3.1.180, 2.3.1.41, 2.3.1.85, 2.3.1.86
   CO(2) + 3-Oxotetradecanoyl-[acp] + holo-[acyl-carrier protein] ⇌ carboxyacetyl-[acyl-carrier protein] + a dodecanoyl-[acp]  (intracellular)
   Genes: TIA2EST2_04790

18. Dodecanoyl-[acyl-carrier protein]:malonyl-CoA C-acyltransferase(decarboxylating, oxoacyl- and enoyl-reducing), EC 1.3.1.9, 2.3.1.86
   H(+) + NADH(2-) + trans-Dodec-2-enoyl-[acp] ⇌ a dodecanoyl-[acp] + NAD(+)  (intracellular)
   Genes: TIA2EST2_07600

19. Dodecanoyl-[acyl-carrier protein]: malonyl-CoA C-acyltransferase(decarboxylating, oxoacyl- and enoyl-reducing and thioester-hydrolysing), EC 1.3.1.10, 2.3.1.85
   H(+) + trans-Dodec-2-enoyl-[acp] + NADPH ⇌ NADP(+) + a dodecanoyl-[acp]  (intracellular)
   Genes: TIA2EST2_07600

20. Dodecanoyl-[acyl-carrier-protein] hydrolase, EC 3.1.2.14, 3.1.2.21
   H2O + a dodecanoyl-[acp] ⇌ H(+) + laurate + holo-[acyl-carrier protein]  (intracellular)

21. Decanoyl-[acyl-carrier protein]:malonyl-[acyl-carrier-protein] C-acyltransferase (decarboxylating), EC 2.3.1.179, 2.3.1.180, 2.3.1.41, 2.3.1.85, 2.3.1.86
   CO(2) + 3-Oxododecanoyl-[acp] + holo-[acyl-carrier protein] ⇌ decanoyl-[acyl-carrier protein] + carboxyacetyl-[acyl-carrier protein]  (intracellular)
   Genes: TIA2EST2_04790

22. Decanoyl-[acyl-carrier protein]:malonyl-CoA C-acyltransferase(decarboxylating, oxoacyl- and enoyl-reducing), EC 1.3.1.9, 2.3.1.86
   H(+) + NADH(2-) + trans-Dec-2-enoyl-[acp] ⇌ decanoyl-[acyl-carrier protein] + NAD(+)  (intracellular)
   Genes: TIA2EST2_07600

23. Decanoyl-[acyl-carrier protein]:malonyl-CoA C-acyltransferase(decarboxylating, oxoacyl- and enoyl-reducing and thioester-hydrolysing), EC 1.3.1.10, 2.3.1.85
   H(+) + trans-Dec-2-enoyl-[acp] + NADPH ⇌ decanoyl-[acyl-carrier protein] + NADP(+)  (intracellular)
   Genes: TIA2EST2_07600

24. Octanoyl-[acyl-carrier protein]:malonyl-CoA C-acyltransferase(decarboxylating, oxoacyl- and enoyl-reducing and thioester-hydrolysing), EC 1.3.1.10, 2.3.1.85
   H(+) + trans-Oct-2-enoyl-[acp] + NADPH ⇌ NADP(+) + octanoyl-[acyl-carrier protein]  (intracellular)
   Genes: TIA2EST2_07600

25. Hexanoyl-[acyl-carrier protein]:oxoacyl- and enoyl-reducing and thioester-hydrolysing), EC 1.3.1.10, 2.3.1.85
   H(+) + trans-Hex-2-enoyl-[acp] + NADPH ⇌ Hexanoyl-[acp] + NADP(+)  (intracellular)
   Genes: TIA2EST2_07600

26. hexanoyl-[acyl-carrier protein]:malonyl-[acyl-carrier-protein] C-acyltransferase (decarboxylating), EC 2.3.1.179, 2.3.1.180, 2.3.1.41, 2.3.1.85, 2.3.1.86
   CO(2) + 3-Oxooctanoyl-[acp] + holo-[acyl-carrier protein] ⇌ carboxyacetyl-[acyl-carrier protein] + Hexanoyl-[acp]  (intracellular)
   Genes: TIA2EST2_04790

27. Hexanoyl-[acyl-carrier protein]:malonyl-CoA C-acyltransferase(decarboxylating, oxoacyl- and enoyl-reducing), EC 1.3.1.9, 2.3.1.86
   H(+) + NADH(2-) + trans-Hex-2-enoyl-[acp] ⇌ Hexanoyl-[acp] + NAD(+)  (intracellular)
   Genes: TIA2EST2_07600

28. Tetradecanoyl-[acyl-carrier protein]:malonyl-CoA C-acyltransferase(decarboxylating, oxoacyl- and enoyl-reducing), EC 1.3.1.9, 2.3.1.86
   H(+) + NADH(2-) + trans-Tetradec-2-enoyl-[acp] ⇌ myristoyl-[acyl-carrier protein] + NAD(+)  (intracellular)
   Genes: TIA2EST2_07600

29. Octanoyl-[acyl-carrier protein]:malonyl-CoA C-acyltransferase(decarboxylating, oxoacyl- and enoyl-reducing), EC 1.3.1.9, 2.3.1.86
   H(+) + NADH(2-) + trans-Oct-2-enoyl-[acp] ⇌ NAD(+) + octanoyl-[acyl-carrier protein]  (intracellular)
   Genes: TIA2EST2_07600

30. Butyryl-[acyl-carrier protein]:malonyl-CoA C-acyltransferase(decarboxylating, oxoacyl- and enoyl-reducing), EC 1.3.1.9, 2.3.1.86
   H(+) + NADH(2-) + But-2-enoyl-[acyl-carrier protein] ⇌ Butyryl-[acp] + NAD(+)  (intracellular)
   Genes: TIA2EST2_07600

31. butyryl-[acyl-carrier protein]:malonyl-[acyl-carrier-protein] C-acyltransferase (decarboxylating), EC 2.3.1.179, 2.3.1.180, 2.3.1.41, 2.3.1.85, 2.3.1.86
   CO(2) + 3-Oxohexanoyl-[acp] + holo-[acyl-carrier protein] ⇌ carboxyacetyl-[acyl-carrier protein] + Butyryl-[acp]  (intracellular)
   Genes: TIA2EST2_04790

32. Butyryl-[acyl-carrier protein]:malonyl-CoA C-acyltransferase(decarboxylating, oxoacyl- and enoyl-reducing and thioester-hydrolysing), EC 1.3.1.10
   H(+) + But-2-enoyl-[acyl-carrier protein] + NADPH ⇌ Butyryl-[acp] + NADP(+)  (intracellular)
   Genes: TIA2EST2_07600

33. Octanoyl-[acyl-carrier protein]:malonyl-[acyl-carrier-protein] C-acyltransferase (decarboxylating), EC 2.3.1.179, 2.3.1.180, 2.3.1.41, 2.3.1.85, 2.3.1.86
   CO(2) + 3-Oxodecanoyl-[acp] + holo-[acyl-carrier protein] ⇌ carboxyacetyl-[acyl-carrier protein] + octanoyl-[acyl-carrier protein]  (intracellular)
   Genes: TIA2EST2_04790

34. Malonyl-CoA:[acyl-carrier-protein] S-malonyltransferase, EC 2.3.1.0, 2.3.1.39, 2.3.1.85, 2.3.1.86
   CoA + carboxyacetyl-[acyl-carrier protein] ⇌ malonyl-CoA(5-) + holo-[acyl-carrier protein]  (intracellular)
   Genes: TIA2EST2_04805

35. Acetyl-CoA:carbon-dioxide ligase (ADP-forming), EC 6.4.1.2
   H(+) + malonyl-CoA(5-) + ADP + phosphate ⇌ acetyl-CoA(4-) + ATP + bicarbonate  (intracellular)
   Genes: TIA2EST2_08365

36. Palmitate:CoA ligase (AMP-forming), EC 6.2.1.12, 6.2.1.3
   diphosphate(3-) + AMP + palmitoyl-CoA ⇌ palmitate + CoA + ATP  (intracellular)
   Genes: TIA2EST2_07935 or TIA2EST2_10865 or MetaCyc_GJX4_1578_MONOMER or MetaCyc_GJX4_2170_MONOMER

Genes: TIA2EST2_07600, TIA2EST2_04790, TIA2EST2_07605, TIA2EST2_08835, TIA2EST2_04800, TIA2EST2_04805, TIA2EST2_07935, TIA2EST2_10865, MetaCyc_GJX4_1578_MONOMER, MetaCyc_GJX4_2170_MONOMER, TIA2EST2_08365